One subsystem of Sinorhizobium meliloti 1021 SEED model (ModelSEED/ProjectNotebooks), a genome-scale metabolic model of Sinorhizobium meliloti 1021: 5 reactions and 9 genes.

reaction | equation | compartment | EC | gene rule | PMID
acetyl-CoA:enzyme N6-(dihydrolipoyl)lysine S-acetyltransferase | Acetyl-CoA + Dihydrolipoamide ⇌ CoA + S-Acetyldihydrolipoamide | cytosol | 2.3.1.12 | peg.2741 | -
2-(alpha-Hydroxyethyl)thiamine diphosphate:lipoamide | Lipoamide + 2-Hydroxyethyl-ThPP ⇌ TPP + S-Acetyldihydrolipoamide | cytosol | 1.2.4.1 | peg.2739 and peg.2740 | -
pyruvate:thiamin diphosphate acetaldehydetransferase | Pyruvate + TPP + H+ → CO2 + 2-Hydroxyethyl-ThPP | cytosol | 1.2.4.1 | (peg.2739 and peg.2740) or (peg.3407 and peg.3408) | -
Acetaldehyde:NAD+ oxidoreductase | H2O + NAD + Acetaldehyde → NADH + Acetate + 2 H+ | cytosol | 1.2.1.3 | (peg.1015) or (peg.3645) or (peg.431) | -
Acetyl phosphate phosphohydrolase | H2O + Acetylphosphate → Phosphate + Acetate + 2 H+ | cytosol | 3.6.1.7 | peg.6137 | -

Subsystem: Pyruvate metabolism II: acetyl-CoA, acetogenesis from pyruvate